Arginine and proline metabolism in Nitrosococcus oceani ATCC 19707
Subsystem of KBase model GCF_000012805.1, a genome-scale metabolic model of Nitrosococcus oceani ATCC 19707. It holds 23 reactions and 20 genes.
The model file names no subsystems; reactions are grouped by the subsystem or pathway that their identifiers have in BiGG, VMH, KEGG or MetaCyc, so a group may be only a fragment of its pathway.

1. Proline dehydrogenase, EC 1.5.99.8
   FAD + L-Proline <=> FADH2 + 1-Pyrroline-5-carboxylate  (cytosol)
   Genes: NOC_RS09205

2. L-Proline:NADP+ 5-oxidoreductase, EC 1.5.1.2
   NADP + L-Proline <=> NADPH + 2 H+ + 1-Pyrroline-5-carboxylate  (cytosol)
   Genes: NOC_RS15900

3. L-Proline:NAD+ 5-oxidoreductase, EC 1.5.1.2
   NAD + L-Proline <=> NADH + 2 H+ + 1-Pyrroline-5-carboxylate  (cytosol)
   Genes: NOC_RS15900

4. N2-Acetyl-L-ornithine:2-oxoglutarate aminotransferase, EC 2.6.1.11
   2-Oxoglutarate + N-Acetylornithine <=> L-Glutamate + 2-Acetamido-5-oxopentanoate  (cytosol)
   Genes: NOC_RS12960

5. ATP:L-glutamate 5-phosphotransferase, EC 2.7.2.11
   ATP + L-Glutamate <=> ADP + L-Glutamyl 5-phosphate  (cytosol)
   Genes: NOC_RS16070

6. L-glutamate-5-semialdehyde:NADP+ 5-oxidoreductase (phosphorylating), EC 1.2.1.41
   NADPH + H+ + L-Glutamyl 5-phosphate => NADP + Phosphate + L-Glutamate5-semialdehyde  (cytosol)
   Genes: NOC_RS14140

7. L-glutamate 5-semialdehyde dehydratase (spontaneous)
   L-Glutamate5-semialdehyde => H2O + H+ + 1-Pyrroline-5-carboxylate  (cytosol)

8. L-Ornithine:2-oxo-acid aminotransferase, EC 2.6.1.13
   2-Oxoglutarate + Ornithine <=> L-Glutamate + L-Glutamate5-semialdehyde  (cytosol)
   Genes: NOC_RS09235

9. Acetyl-CoA:L-glutamate N-acetyltransferase, EC 2.3.1.1
   Acetyl-CoA + L-Glutamate => CoA + H+ + N-Acetyl-L-glutamate  (cytosol)
   Genes: NOC_RS10800 and NOC_RS15105

10. N2-Acetyl-L-ornithine:L-glutamate N-acetyltransferase, EC 2.3.1.35
   L-Glutamate + N-Acetylornithine <=> Ornithine + N-Acetyl-L-glutamate  (cytosol)
   Genes: NOC_RS15105

11. N2-Acetyl-L-ornithine amidohydrolase, EC 3.5.1.14, 3.5.1.16
   H2O + N-Acetylornithine <=> Acetate + Ornithine  (cytosol)
   Genes: NOC_RS13870

12. Carbamoyl-phosphate:L-ornithine carbamoyltransferase, EC 2.1.3.3
   Ornithine + Carbamoylphosphate => Phosphate + H+ + Citrulline  (cytosol)
   Genes: NOC_RS12965

13. L-ornithine carboxy-lyase (putrescine-forming), EC 4.1.1.17
   Ornithine + H+ => CO2 + Putrescine  (cytosol)

14. ATP:N-acetyl-L-glutamate 5-phosphotransferase, EC 2.7.2.8
   ATP + N-Acetyl-L-glutamate <=> ADP + n-acetylglutamyl-phosphate  (cytosol)
   Genes: NOC_RS15865

15. N-acetyl-L-glutamate-5-semialdehyde:NADP+ 5-oxidoreductase (phosphrylating), EC 1.2.1.38
   NADPH + H+ + n-acetylglutamyl-phosphate => NADP + Phosphate + 2-Acetamido-5-oxopentanoate  (cytosol)
   Genes: NOC_RS05700

16. L-Glutamate 5-semialdehyde:NAD+ oxidoreductase, EC 1.2.1.88, 1.5.1.12
   H2O + NAD + L-Glutamate5-semialdehyde => NADH + L-Glutamate + 2 H+  (cytosol)
   Genes: NOC_RS09205

17. 4-Guanidinobutanamide amidohydrolase, EC 3.5.1.4
   H2O + 4-Guanidinobutanamide => NH3 + 4-Guanidinobutanoate  (cytosol)
   Genes: NOC_RS14720 and NOC_RS13060

18. L-arginine carboxy-lyase (agmatine-forming), EC 4.1.1.19
   L-Arginine + H+ => CO2 + Agmatine  (cytosol)
   Genes: NOC_RS03065

19. Agmatine iminohydrolase, EC 3.5.3.12
   H2O + Agmatine => NH3 + N-Carbamoylputrescine  (cytosol)
   Genes: NOC_RS13055

20. L-Arginine amidinohydrolase, EC 3.5.3.1
   H2O + L-Arginine => Ornithine + Urea  (cytosol)
   Genes: NOC_RS09240

21. trans-4-Hydroxy-L-proline:(acceptor) oxidoreductase, EC 1.5.-.-
   FAD + trans-4-Hydroxy-L-proline <=> FADH2 + 3-Hydroxy-L-1-pyrroline-5-carboxylate  (cytosol)
   Genes: NOC_RS09205

22. 4-Aminobutyraldehyde:NAD+ oxidoreductase, EC 1.2.1.3
   H2O + NADP + 4-Aminobutanal => NADPH + 2 H+ + GABA  (cytosol)
   Genes: NOC_RS15430 and NOC_RS03755 and NOC_RS13860

23. 4-aminobutanal:NAD+ 1-oxidoreductase, EC 1.2.1.-, 1.2.1.19, 1.2.1.3
   H2O + NAD + 4-Aminobutanal => NADH + 2 H+ + GABA  (cytosol)
   Genes: NOC_RS15430 and NOC_RS03755 and NOC_RS13860